Purine synthesis in Enterococcus faecium HF50106
Subsystem of AGORA2 Enterococcus faecium HF50106, a genome-scale metabolic model of Enterococcus faecium HF50106, version 2.01. It holds 11 reactions and 12 genes.

1. adenylsuccinate lyase, EC 4.3.2.2
   N6-(1,2-Dicarboxyethyl)-AMP <-> AMP + Fumarate  (cytosol)
   Genes: SS1_RS07910

2. adenylosuccinate lyase, EC 4.3.2.2
   (S)-2-[5-Amino-1-(5-phospho-D-ribosyl)imidazole-4-carboxamido]succinate <-> 5-Amino-1-(5-Phospho-D-ribosyl)imidazole-4-carboxamide + Fumarate  (cytosol)
   Genes: SS1_RS07910

3. Phosphoribosylaminoimidazolecarboxamide Formyltransferase, EC 2.1.2.3
   10-Formyltetrahydrofolate + 5-Amino-1-(5-Phospho-D-ribosyl)imidazole-4-carboxamide <-> 5-Formamido-1-(5-phospho-D-ribosyl)imidazole-4-carboxamide + 5,6,7,8-Tetrahydrofolate  (cytosol)
   Genes: 1157482.3.1664_12.peg

4. IMP Cyclohydrolase, EC 2.1.2.3, 3.5.4.10
   H2O + IMP <-> 5-Formamido-1-(5-phospho-D-ribosyl)imidazole-4-carboxamide  (cytosol)
   Genes: 1157482.3.1664_12.peg

5. Glutamine Phosphoribosyldiphosphate Amidotransferase, EC 2.4.2.14
   L-glutamine + H2O + 5-Phospho-alpha-D-ribose 1-diphosphate -> L-glutamate + Diphosphate + 5-Phospho-beta-D-ribosylamine  (cytosol)
   Genes: 1157482.3.1667.peg

6. phosphoribosylglycinamide synthetase, EC 6.3.4.13
   ATP + Glycine + 5-Phospho-beta-D-ribosylamine -> ADP + N1-(5-Phospho-D-ribosyl)glycinamide + H+ + phosphate  (cytosol)
   Genes: 1157482.3.1663.peg

7. phosphoribosylglycinamide formyltransferase, irreversible, EC 2.1.2.2
   10-Formyltetrahydrofolate + N1-(5-Phospho-D-ribosyl)glycinamide -> N2-Formyl-N1-(5-phospho-D-ribosyl)glycinamide + H+ + 5,6,7,8-Tetrahydrofolate  (cytosol)
   Genes: 1157482.3.1665_3.peg

8. Phosphoribosylformylglycinamidine Synthase, EC 6.3.5.3
   ATP + N2-Formyl-N1-(5-phospho-D-ribosyl)glycinamide + L-glutamine + H2O -> ADP + 2-(Formamido)-N1-(5-phospho-D-ribosyl)acetamidine + L-glutamate + H+ + phosphate  (cytosol)
   Genes: 1157482.3.1668_5.peg or 1157482.3.1669_6.peg or 1157482.3.1670_7.peg

9. phosphoribosylaminoimidazole synthase, EC 6.3.3.1
   ATP + 2-(Formamido)-N1-(5-phospho-D-ribosyl)acetamidine -> ADP + 5-amino-1-(5-phospho-D-ribosyl)imidazole + 2 H+ + phosphate  (cytosol)
   Genes: 1157482.3.1666_8.peg

10. Phosphoribosylaminoimidazole carboxylase, EC 4.1.1.21
   5-amino-1-(5-phospho-D-ribosyl)imidazole + ATP + Bicarbonate -> 5-amino-1-(5-phospho-D-ribosyl)imidazole-4-carboxylate + ADP + H+ + phosphate  (cytosol)
   Genes: 1157482.3.1674_9.peg or 1157482.3.1675_22.peg

11. phosphoribosylaminoimidazolesuccinocarboxamide synthase, EC 6.3.2.6
   5-amino-1-(5-phospho-D-ribosyl)imidazole-4-carboxylate + L-aspartate + ATP -> (S)-2-[5-Amino-1-(5-phospho-D-ribosyl)imidazole-4-carboxamido]succinate + ADP + H+ + phosphate  (cytosol)
   Genes: 1157482.3.1671_10.peg